AGORA2 Pseudomonas stutzeri TS44: Cholesterol metabolism
Organism: Pseudomonas stutzeri TS44
3 reactions and 2 genes.
Reactions are grouped by the subsystem they have in other AGORA2 strains.

1. Dimethylallyltranstransferase, EC 2.5.1.1
   Dimethylallyl diphosphate + Isopentenyl diphosphate → Geranyl diphosphate + Diphosphate  (cytoplasm)
   Genes: unknown genes and YO5_RS16330
   Rhea 22411; KEGG R01658; MetaNetX MNXR97512

2. Geranyltranstransferase, EC 2.5.1.10
   Geranyl diphosphate + Isopentenyl diphosphate → Farnesyl diphosphate + Diphosphate  (cytoplasm)
   Genes: YO5_RS16330 and unknown genes
   Rhea 19364; KEGG R02003; MetaNetX MNXR99634

3. Farnesyltranstransferase (Trans, Trans, Cis-Geranylgeranyl Diphosphate-Generating), EC 2.5.1.-
   Farnesyl diphosphate + Isopentenyl diphosphate → Diphosphate + trans,trans,cis-Geranylgeranyl diphosphate  (cytoplasm)
   Genes: YO5_RS16955
   MetaNetX MNXR99666

Genes: YO5_RS16330, YO5_RS16955